Nucleotide interconversion in Homo sapiens
Subsystem of reconC (resendislab/Modeling_Heterogeneity_Cancer_Metabolism_MICOM), a genome-scale metabolic model of Homo sapiens. It holds 62 reactions and 68 genes.

reaction | equation | compartment | EC | gene rule | PMID
ADPRDP: ADPribose diphosphatase | H2O + ADP-D-ribose(2-) => 2 H+ + AMP(2-) + alpha-D-ribofuranose 5-phosphate | cytoplasm | 3.6.1.13 | NUDT5 [HGNC:8052] | 10567213, 10722730, 12717453
ADK1: adenylate kinase | ATP(4-) + AMP(2-) <=> 2 ADP(3-) | cytoplasm | 2.7.4.3 | AK7 [HGNC:20091] or AK1 [HGNC:361] or AK2 [HGNC:362] or AK5 [HGNC:365] | -
ADK3: adentylate kinase (GTP) | AMP(2-) + GTP(4-) <=> ADP(3-) + GDP(3-) | cytoplasm | 2.7.4.10, 2.7.4.4 | AK5 [HGNC:365] | 9434148
CYTK1: cytidylate kinase (CMP) | ATP(4-) + CMP(2-) <=> ADP(3-) + CDP(3-) | cytoplasm | 2.7.4.14, 2.7.4.25 | CMPK1 [HGNC:18170] | -
CYTK2: cytidylate kinase (dCMP) | ATP(4-) + dCMP(2-) <=> ADP(3-) + dCDP(3-) | cytoplasm | 2.7.4.13, 2.7.4.14, 2.7.4.25 | CMPK1 [HGNC:18170] | -
DGK1: deoxyguanylate kinase (dGMP:ATP) | ATP(4-) + dGMP(2-) <=> ADP(3-) + dGDP(2-) | cytoplasm | 2.7.4.12, 2.7.4.13, 2.7.4.8 | GUK1 [HGNC:4693] | -
GK1: guanylate kinase (GMP:ATP) | ATP(4-) + GMP(2-) <=> ADP(3-) + GDP(3-) | cytoplasm | 2.7.4.8 | GUK1 [HGNC:4693] | -
NDPK1: nucleoside-diphosphate kinase (ATP:GDP) | ATP(4-) + GDP(3-) <=> ADP(3-) + GTP(4-) | cytoplasm | 2.7.4.6 | NME7 [HGNC:20461] or NME6 [HGNC:20567] or (NME1 [HGNC:7849] and NME2 [HGNC:7850]) or NME3 [HGNC:7851] | -
NDPK10: nucleoside-diphosphate kinase (ATP:dIDP) | ATP(4-) + 2'-deoxyinosine-5'-diphosphate <=> ADP(3-) + dITP(4-) | cytoplasm | 2.7.4.6 | NME7 [HGNC:20461] or NME6 [HGNC:20567] or (NME1 [HGNC:7849] and NME2 [HGNC:7850]) or NME3 [HGNC:7851] | 7050910
NDPK2: nucleoside-diphosphate kinase (ATP:UDP) | ATP(4-) + UDP(3-) <=> ADP(3-) + UTP(4-) | cytoplasm | 2.7.4.6 | NME7 [HGNC:20461] or NME6 [HGNC:20567] or (NME1 [HGNC:7849] and NME2 [HGNC:7850]) or NME3 [HGNC:7851] | -
NDPK4: nucleoside-diphosphate kinase (ATP:dTDP) | ATP(4-) + dTDP(3-) <=> ADP(3-) + dTTP(4-) | cytoplasm | 2.7.4.6 | NME7 [HGNC:20461] or NME6 [HGNC:20567] or (NME1 [HGNC:7849] and NME2 [HGNC:7850]) or NME3 [HGNC:7851] | -
NDPK8: Nucleoside-diphosphate kinase (ATP:dADP) | ATP(4-) + dADP(3-) <=> ADP(3-) + dATP(4-) | cytoplasm | 2.7.4.6 | NME7 [HGNC:20461] or NME6 [HGNC:20567] or (NME1 [HGNC:7849] and NME2 [HGNC:7850]) or NME3 [HGNC:7851] | -
NDPK9: nucleoside-diphosphate kinase (ATP:IDP) | ATP(4-) + IDP(3-) <=> ADP(3-) + ITP(3-) | cytoplasm | 2.7.4.6 | NME7 [HGNC:20461] or NME6 [HGNC:20567] or (NME1 [HGNC:7849] and NME2 [HGNC:7850]) or NME3 [HGNC:7851] | -
RNDR1: ribonucleoside-diphosphate reductase (ADP) | ADP(3-) + thioredoxin => H2O + dADP(3-) + thioredoxin disulfide | cytoplasm | 1.7.14.1 | (RRM1 [HGNC:10451] and RRM2 [HGNC:10452]) or RRM2B [HGNC:17296] | 14729598
ADKd: adenylate kinase (d form) | dAMP(2-) + dATP(4-) <=> 2 dADP(3-) | cytoplasm | 2.7.4.3 | AK5 [HGNC:365] | 10215863
CYTK13: cytidylate kinase (dCMP,dATP) | dATP(4-) + dCMP(2-) <=> dADP(3-) + dCDP(3-) | cytoplasm | 2.7.4.14 | CMPK1 [HGNC:18170] | 10462544, 11912132
CYTK8: cytidylate kinase (CMP,dATP) | dATP(4-) + CMP(2-) <=> dADP(3-) + CDP(3-) | cytoplasm | 2.7.4.14 | CMPK1 [HGNC:18170] | 10462544, 11912132
CYTK3: cytidylate kinase (CMP)(GTP) | GTP(4-) + CMP(2-) <=> GDP(3-) + CDP(3-) | cytoplasm | - | AK5 [HGNC:365] or AK5 [HGNC:365] or CMPK1 [HGNC:18170] or CMPK2 [HGNC:27015] | 10215863
CYTK7: cytidylate kinase (CMP,UTP) | CMP(2-) + UTP(4-) <=> UDP(3-) + CDP(3-) | cytoplasm | 2.7.4.14 | CMPK1 [HGNC:18170] | 10462544, 11912132
UMPK2: UMP kinase (CTP) | CTP(4-) + UMP(2-) <=> UDP(3-) + CDP(3-) | cytoplasm | 2.7.4.14 | CMPK1 [HGNC:18170] | 10462544, 11912132
CYTK14: cytidylate kinase (dCMP,UTP) | UTP(4-) + dCMP(2-) <=> UDP(3-) + dCDP(3-) | cytoplasm | 2.7.4.14 | CMPK1 [HGNC:18170] | 10462544, 11912132
CYTK4: cytidylate kinase (dCMP)(GTP) | GTP(4-) + dCMP(2-) <=> GDP(3-) + dCDP(3-) | cytoplasm | - | AK5 [HGNC:365] or AK5 [HGNC:365] or CMPK1 [HGNC:18170] or CMPK2 [HGNC:27015] | 10215863
RNDR2: ribonucleoside-diphosphate reductase (GDP) | GDP(3-) + thioredoxin => H2O + dGDP(2-) + thioredoxin disulfide | cytoplasm | 1.7.14.1 | (RRM1 [HGNC:10451] and RRM2 [HGNC:10452]) or RRM2B [HGNC:17296] | 14729598
UMPK7: UMP kinase (dGTP) | dGTP + UMP(2-) <=> UDP(3-) + dGDP(2-) | cytoplasm | 2.7.4.14 | CMPK1 [HGNC:18170] | 10462544, 11912132
UMPK: UMP kinase | ATP(4-) + UMP(2-) <=> ADP(3-) + UDP(3-) | cytoplasm | 2.7.4.14, 2.7.4.22, 2.7.4.4 | CMPK1 [HGNC:18170] | -
r0345: ATP:AMP phosphotransferase Purine metabolism EC:2.7.4.11 | ATP(4-) + dAMP(2-) <=> ADP(3-) + dADP(3-) | cytoplasm | 2.7.4.11 | AK7 [HGNC:20091] or AK1 [HGNC:361] or AK2 [HGNC:362] or AK4 [HGNC:363] or AK5 [HGNC:365] | 11768308
UMPK5: UMP kinase (dATP) | dATP(4-) + UMP(2-) <=> UDP(3-) + dADP(3-) | cytoplasm | 2.7.4.14 | CMPK1 [HGNC:18170] | 10462544, 11912132
UMPK3: UMP kinase (UTP) | UTP(4-) + UMP(2-) <=> 2 UDP(3-) | cytoplasm | 2.7.4.14 | CMPK1 [HGNC:18170] | 10462544, 11912132
UMPK4: UMP kinase (GTP) | GTP(4-) + UMP(2-) <=> UDP(3-) + GDP(3-) | cytoplasm | 2.7.4.14 | CMPK1 [HGNC:18170] | 10462544, 11912132
TRDR: thioredoxin reductase (NADPH) | H+ + NADPH(4-) + thioredoxin disulfide => NADP(3-) + thioredoxin | cytoplasm | 1.8.1.9 | TXNRD1 [HGNC:12437] | 8577704, 8999974
r0472: 2-Deoxyadenosine 5-diphosphate:oxidized-thioredoxin 2-oxidoreductase Purine metabolism EC:1.17.4.1 | H2O + dGTP + thioredoxin disulfide <=> GTP(4-) + thioredoxin | cytoplasm | 1.17.4.1 | RRM1 [HGNC:10451] and RRM2 [HGNC:10452] and RRM2B [HGNC:17296] | 6121703, 8074691
ADSS: adenylosuccinate synthase | L-aspartate(1-) + GTP(4-) + IMP(2-) => 2 H+ + phosphate + GDP(3-) + N(6)-(1,2-dicarboxylatoethyl)-AMP(4-) | cytoplasm | 6.3.4.4 | ADSS1 [HGNC:20093] or ADSS2 [HGNC:292] | 1592113
ADSL1: adenylosuccinate lyase | N(6)-(1,2-dicarboxylatoethyl)-AMP(4-) => AMP(2-) + fumarate(2-) | cytoplasm | 4.3.2.2 | ADSL [HGNC:291] | 1302001, 2004782
GUACYC: guanylate cyclase | GTP(4-) => 3',5'-cyclic GMP(1-) + diphosphate(3-) | cytoplasm | 4.6.1.2 | (GUCY1A2 [HGNC:4684] and GUCY1B1 [HGNC:4687]) or (GUCY1A1 [HGNC:4685] and GUCY1B2 [HGNC:4686]) or (GUCY1A1 [HGNC:4685] and GUCY1B1 [HGNC:4687]) or GUCY2C [HGNC:4688] or GUCY2D [HGNC:4689] or GUCY2F [HGNC:4691] or NPR1 [HGNC:7943] or NPR2 [HGNC:7944] | 10449911, 10777682, 11565546, 11851379, 1352257, 14748740, 15371450, 7601467, 7761400, 7777544, 7954658, 8838319, 9097965, 9742212
PDE4: 3,5-cyclic-nucleotide phosphodiesterase | H2O + 3',5'-cyclic GMP(1-) => H+ + GMP(2-) | cytoplasm | 3.1.4.17 | PDE10A [HGNC:8772] or PDE11A [HGNC:8773] or PDE1A [HGNC:8774] or PDE1B [HGNC:8775] or PDE1C [HGNC:8776] or PDE2A [HGNC:8777] or PDE3A [HGNC:8778] or PDE3B [HGNC:8779] or PDE5A [HGNC:8784] or (PDE6A [HGNC:8785] and PDE6B [HGNC:8786] and PDE6C [HGNC:8787] and PDE6D [HGNC:8788] and PDE6G [HGNC:8789]) or (PDE6A [HGNC:8785] and PDE6B [HGNC:8786] and PDE6H [HGNC:8790]) or PDE6C [HGNC:8787] or PDE9A [HGNC:8795] | 10952971, 12038792, 12135876, 12154085, 12565835, 14527714, 14604994, 15147193, 15272012, 15480303, 8786098, 8884271, 9210593, 9419816, 9624146, 9716380
r0474: 2-Deoxyadenosine 5-diphosphate:oxidized-thioredoxin 2-oxidoreductase Purine metabolism EC:1.17.4.1 | H2O + dCTP + thioredoxin disulfide <=> CTP(4-) + thioredoxin | cytoplasm | 1.17.4.1 | RRM1 [HGNC:10451] and RRM2 [HGNC:10452] and RRM2B [HGNC:17296] | 6121703, 8074691
r0475: 2-Deoxyadenosine 5-diphosphate:oxidized-thioredoxin 2-oxidoreductase Purine metabolism EC:1.17.4.1 | H2O + dUTP + thioredoxin disulfide <=> UTP(4-) + thioredoxin | cytoplasm | 1.17.4.1 | RRM1 [HGNC:10451] and RRM2 [HGNC:10452] and RRM2B [HGNC:17296] | 6121703, 8074691
CTPS1: CTP synthase (NH3) | ammonium + ATP(4-) + UTP(4-) => ADP(3-) + 2 H+ + phosphate + CTP(4-) | cytoplasm | 6.3.4.2 | CTPS1 [HGNC:2519] or CTPS2 [HGNC:2520] | -
ATPH1e: ATP diphosphohydrolase | 2 H2O + ATP(4-) => 2 H+ + AMP(2-) + 2 phosphate | extracellular space | 3.6.1.5 | ENTPD1 [HGNC:3363] or ENTPD2 [HGNC:3364] or ENTPD3 [HGNC:3365] or ENTPD5 [HGNC:3367] or ENTPD6 [HGNC:3368] | 8955160, 9676430
NTD7e: 5-nucleotidase (AMP), extracellular | H2O + AMP(2-) => adenosine + phosphate | extracellular space | 3.1.3.5 | NT5C [HGNC:17144] or NT5E [HGNC:8021] | 14578500
BPNT: 3,5-bisphosphate nucleotidase | H2O + adenosine 3',5'-bismonophosphate(4-) => phosphate + AMP(2-) | cytoplasm | 3.1.3.7 | BPNT1 [HGNC:1096] | 10224133
CYTDn: cytidine deaminase, nuclear | H2O + cytidine + H+ => ammonium + uridine | nucleus | 3.5.4.5 | AICDA [HGNC:13203] | 15087440
CYTK1m: cytidylate kinase (CMP),mitochondrial | ATP(4-) + CMP(2-) <=> ADP(3-) + CDP(3-) | mitochondrion | 2.7.4.14, 2.7.4.25 | CMPK2 [HGNC:27015] | 17999954
NDPK6m: nucleoside-diphosphate kinase (ATP:dUDP), mitochondrial | ATP(4-) + dUDP(3-) <=> ADP(3-) + dUTP | mitochondrion | 2.7.4.6 | NME6 [HGNC:20567] or NME4 [HGNC:7852] | 9099850
URIDK2m: uridylate kinase (dUMP), mitochondrial | ATP(4-) + dUMP(2-) <=> ADP(3-) + dUDP(3-) | mitochondrion | 2.7.4.13, 2.7.4.4, 2.7.4.9 | DTYMK [HGNC:3061] | 17999954
DGK2m: deoxyguanylate kinase (dGMP:dATP) (mitochondrial) | dATP(4-) + dGMP(2-) <=> dADP(3-) + dGDP(2-) | mitochondrion | 2.7.4.8 | - | -
IMPD: IMP dehydrogenase | H2O + NAD(1-) + IMP(2-) => H+ + NADH(2-) + 5'-xanthylate(2-) | cytoplasm | 1.1.1.205 | IMPDH1 [HGNC:6052] or IMPDH2 [HGNC:6053] | 16464785
GMPS2: GMP synthase | H2O + ATP(4-) + L-glutamine + 5'-xanthylate(2-) => 2 H+ + L-glutamate(1-) + AMP(2-) + diphosphate(3-) + GMP(2-) | cytoplasm | 6.3.5.2 | GMPS [HGNC:4378] | -
NDP7er: nucleoside-diphosphatase (UDP), endoplasmic reticulum | H2O + UDP(3-) => H+ + phosphate + UMP(2-) | endoplasmic reticulum | 3.6.1.6 | ENTPD4 [HGNC:14573] or CANT1 [HGNC:19721] or ENTPD5 [HGNC:3367] | 10369669
NDP7g: nucleoside-diphosphatase (UDP), Golgi apparatus | UDP(3-) + H2O => H+ + phosphate + UMP(2-) | Golgi apparatus | 3.6.1.6 | ENTPD4 [HGNC:14573] | 10393803, 10858452, 9556635
NDP8ex: nucleoside-diphosphatase (UTP), extracellular | H2O + UTP(4-) => H+ + phosphate + UDP(3-) | extracellular space | 3.6.1.6 | CANT1 [HGNC:19721] or ENTPD8 [HGNC:24860] or ENTPD1 [HGNC:3363] or ENTPD3 [HGNC:3365] | 12234496, 12600208
NDP7ex: nucleoside-diphosphatase (UDP), extracellular | H2O + UDP(3-) => H+ + phosphate + UMP(2-) | extracellular space | 3.6.1.6 | CANT1 [HGNC:19721] or ENTPD8 [HGNC:24860] or ENTPD1 [HGNC:3363] or ENTPD3 [HGNC:3365] | 12600208
NTD2e: 5-nucleotidase (UMP), extracellular | H2O + UMP(2-) => phosphate + uridine | extracellular space | 3.1.3.5 | NT5E [HGNC:8021] | 2840110
NDPK10n: nucleoside-diphosphate kinase (ATP:dIDP), nuclear | ATP(4-) + 2'-deoxyinosine-5'-diphosphate <=> ADP(3-) + dITP(4-) | nucleus | 2.7.4.6 | NME1 [HGNC:7849] and NME2 [HGNC:7850] | 7050910
NDPK4n: nucleoside-diphosphate kinase (ATP:dTDP), nuclear | ATP(4-) + dTDP(3-) <=> ADP(3-) + dTTP(4-) | nucleus | 2.7.4.6 | NME1 [HGNC:7849] and NME2 [HGNC:7850] | 7050910
NDPK9n: nucleoside-diphosphate kinase (ATP:IDP), nuclear | ATP(4-) + IDP(3-) <=> ADP(3-) + ITP(3-) | nucleus | 2.7.4.6 | NME1 [HGNC:7849] and NME2 [HGNC:7850] | -
PDE4n: 3,5-cyclic-nucleotide phosphodiesterase, Nucleus | 3',5'-cyclic GMP(1-) + H2O => H+ + GMP(2-) | nucleus | 3.1.4.17 | PDE9A [HGNC:8795] | 12565835, 14527714, 9624146
SADT: sulfate adenylyltransferase | ATP(4-) + H+ + sulfate => diphosphate(3-) + 5'-adenylyl sulfate(2-) | cytoplasm | 2.7.7.4 | PAPSS1 [HGNC:8603] or PAPSS2 [HGNC:8604] | 11931637, 12716056
ADSK: adenylyl-sulfate kinase | ATP(4-) + 5'-adenylyl sulfate(2-) => ADP(3-) + H+ + 3'-phosphonato-5'-adenylyl sulfate(4-) | cytoplasm | 2.7.1.25 | PAPSS1 [HGNC:8603] or PAPSS2 [HGNC:8604] | 11931637, 12716056
TMDS: thymidylate synthase | dUMP(2-) + (6R)-5,10-methylenetetrahydrofolate(2-) => dihydrofolate(2-) + dTMP(2-) | cytoplasm | 2.1.1.45 | TYMS [HGNC:12441] | 14967037, 2243092
DTMPK: dTMP kinase | ATP(4-) + dTMP(2-) => ADP(3-) + dTDP(3-) | cytoplasm | 2.7.4.12, 2.7.4.13, 2.7.4.9 | DTYMK [HGNC:3061] | -
r0531: dUTP:cytidine 5-phosphotransferase Pyrimidine metabolism EC:2.7.1.48 | cytidine + dUTP <=> H+ + CMP(2-) + dUDP(3-) | cytoplasm | 2.7.1.48 | - | 11306702, 9923963

Genes: AK7, AK1, AK2, AK5, NUDT5, PAPSS1, PAPSS2, ADSL, ADSS1, ADSS2, ENTPD1, ENTPD2, ENTPD3, ENTPD5, ENTPD6, BPNT1, CTPS1, CTPS2, AICDA, CMPK1, CMPK2, GUK1, DTYMK, GMPS, GUCY1A2, GUCY1B1, GUCY1A1, GUCY1B2, GUCY2C, GUCY2D, GUCY2F, NPR1, NPR2, IMPDH1, IMPDH2, ENTPD4, CANT1, ENTPD8, NME7, NME6, NME1, NME2, NME3, NME4, NT5E, NT5C, PDE10A, PDE11A, PDE1A, PDE1B, PDE1C, PDE2A, PDE3A, PDE3B, PDE5A, PDE6A, PDE6B, PDE6C, PDE6D, PDE6G, PDE6H, PDE9A, RRM1, RRM2, RRM2B, TYMS, TXNRD1, AK4